AGORA2 Coprococcus nov ERR2221394: Purine synthesis
Organism: Coprococcus nov ERR2221394
11 reactions and 10 genes.

reaction | equation | compartment | EC | gene rule | PMID
ADSL1r: adenylsuccinate lyase | N6-(1,2-Dicarboxyethyl)-AMP ⇌ AMP + Fumarate | cytosol | 4.3.2.2 | ERR2221394.contigs.RAST.CDS.3624 | -
ADSL2r: adenylosuccinate lyase | (S)-2-[5-Amino-1-(5-phospho-D-ribosyl)imidazole-4-carboxamido]succinate ⇌ 5-Amino-1-(5-Phospho-D-ribosyl)imidazole-4-carboxamide + Fumarate | cytosol | 4.3.2.2 | ERR2221394.contigs.RAST.CDS.3624 | -
AICART: Phosphoribosylaminoimidazolecarboxamide Formyltransferase | 10-Formyltetrahydrofolate + 5-Amino-1-(5-Phospho-D-ribosyl)imidazole-4-carboxamide ⇌ 5-Formamido-1-(5-phospho-D-ribosyl)imidazole-4-carboxamide + 5,6,7,8-Tetrahydrofolate | cytosol | 2.1.2.3 | ERR2221394.contigs.RAST.CDS.1362 and ERR2221394.contigs.RAST.CDS.1362 | -
IMPC: IMP Cyclohydrolase | H2O + IMP ⇌ 5-Formamido-1-(5-phospho-D-ribosyl)imidazole-4-carboxamide | cytosol | 2.1.2.3, 3.5.4.10 | ERR2221394.contigs.RAST.CDS.1362 and ERR2221394.contigs.RAST.CDS.1362 | -
GLUPRT: Glutamine Phosphoribosyldiphosphate Amidotransferase | L-glutamine + H2O + 5-Phospho-alpha-D-ribose 1-diphosphate → L-glutamate + Diphosphate + 5-Phospho-beta-D-ribosylamine | cytosol | 2.4.2.14 | ERR2221394.contigs.RAST.CDS.2432 or ERR2221394.contigs.RAST.CDS.1827 | -
PRAGS: phosphoribosylglycinamide synthetase | ATP + Glycine + 5-Phospho-beta-D-ribosylamine → ADP + N1-(5-Phospho-D-ribosyl)glycinamide + H+ + phosphate | cytosol | 6.3.4.13 | ERR2221394.contigs.RAST.CDS.2567 | -
GARFTi: phosphoribosylglycinamide formyltransferase, irreversible | 10-Formyltetrahydrofolate + N1-(5-Phospho-D-ribosyl)glycinamide → N2-Formyl-N1-(5-phospho-D-ribosyl)glycinamide + H+ + 5,6,7,8-Tetrahydrofolate | cytosol | 2.1.2.2 | ERR2221394.contigs.RAST.CDS.2566 | -
PRFGS: Phosphoribosylformylglycinamidine Synthase | ATP + N2-Formyl-N1-(5-phospho-D-ribosyl)glycinamide + L-glutamine + H2O → ADP + 2-(Formamido)-N1-(5-phospho-D-ribosyl)acetamidine + L-glutamate + H+ + phosphate | cytosol | 6.3.5.3 | ERR2221394.contigs.RAST.CDS.2799 and unknown gene and ERR2221394.contigs.RAST.CDS.2799 | -
PRAIS: phosphoribosylaminoimidazole synthase | ATP + 2-(Formamido)-N1-(5-phospho-D-ribosyl)acetamidine → ADP + 5-amino-1-(5-phospho-D-ribosyl)imidazole + 2 H+ + phosphate | cytosol | 6.3.3.1 | ERR2221394.contigs.RAST.CDS.2565 | -
AIRC4: Phosphoribosylaminoimidazole carboxylase | 5-amino-1-(5-phospho-D-ribosyl)imidazole + ATP + Bicarbonate → 5-amino-1-(5-phospho-D-ribosyl)imidazole-4-carboxylate + ADP + H+ + phosphate | cytosol | 4.1.1.21 | unknown gene and ERR2221394.contigs.RAST.CDS.2564 | -
PRASCSi: phosphoribosylaminoimidazolesuccinocarboxamide synthase | 5-amino-1-(5-phospho-D-ribosyl)imidazole-4-carboxylate + L-aspartate + ATP → (S)-2-[5-Amino-1-(5-phospho-D-ribosyl)imidazole-4-carboxamido]succinate + ADP + H+ + phosphate | cytosol | 6.3.2.6 | ERR2221394.contigs.RAST.CDS.422 | -

Genes: ERR2221394.contigs.RAST.CDS.3624, ERR2221394.contigs.RAST.CDS.1362, ERR2221394.contigs.RAST.CDS.2564, ERR2221394.contigs.RAST.CDS.2566, ERR2221394.contigs.RAST.CDS.2432, ERR2221394.contigs.RAST.CDS.1827, ERR2221394.contigs.RAST.CDS.2567, ERR2221394.contigs.RAST.CDS.2565, ERR2221394.contigs.RAST.CDS.422, ERR2221394.contigs.RAST.CDS.2799